Sulfur metabolism in Chlamydophila psittaci (strain ATCC VR-125 / 6BC)
Subsystem of Path2Models BMID000000142074, a genome-scale metabolic model of Chlamydophila psittaci (strain ATCC VR-125 / 6BC). It holds 5 reactions and 2 genes.
The model assigns no subsystems; reactions are grouped by the KEGG pathway of their KEGG reaction, so a group may be only a fragment of its pathway. Arrows are two-way because the pipeline did not curate directions.

reaction | equation | compartment | EC | gene rule | PMID
MNXR966_i: 3'-Phospho-5'-adenylyl sulfate 3'-phosphohydrolase | H2O + 3'-phosphoadenosine-5'-phosphosulfate <=> adenosine 5'-phosphosulfate + phosphate | intracellular | 3.1.3.7 | G5O_RS09365 | -
MNXR513_i: ATP:adenylylsulfate 3'-phosphotransferase | H(+) + 3'-phosphoadenosine-5'-phosphosulfate + ADP <=> adenosine 5'-phosphosulfate + ATP | intracellular | 2.7.1.25 | G5O_RS09365 | -
MNXR32737_i: hydrogen-sulfide:NADP+ oxidoreductase | 3 H2O + 3 NADP(+) + hydrogen sulfide <=> 3 H(+) + 3 NADPH + HSO(3)(-) | intracellular | 1.8.1.2, 1.8.2.2 | G5O_RS06155 | -
MNXR56739_i: Hydrogen-sulfide:ferredoxin oxidoreductase | 8 H(+) + 3 reduced ferredoxin + HSO(3)(-) <=> 3 oxidized ferredoxin + 3 H2O + hydrogen sulfide | intracellular | 1.8.7.1 | G5O_RS06155 | -
MNXR56720_i: hydrogen-sulfide:acceptor oxidoreductase | 3 H2O + hydrogen sulfide + an oxidized electron acceptor <=> 6 H(+) + AH2 + HSO(3)(-) | intracellular | 1.8.99.1 | G5O_RS06155 | -